Pathway: Pyrimidine metabolism - Staphylococcus aureus subsp. aureus COL (MRSA)
KEGG pathway sac00240
Organism: Staphylococcus aureus subsp. aureus COL (MRSA) (Prokaryotes > Bacteria > Bacilli > Staphylococcus)
Derived from the reference map by orthology, which does not show that the pathway is active here.
Class: Metabolism > Nucleotide metabolism

[Pyrimidine deoxyribonucleotide biosynthesis, UDP => dTTP (module M00938, complete in this genome)]
1. UDP => dUDP. dUDP + Thioredoxin disulfide + H2O <=> Thioredoxin + UDP (R02018, EC 1.17.4.1). Catalysed by ribonucleoside-diphosphate reductase alpha chain: SACOL0792; ribonucleoside-diphosphate reductase beta chain: nrdF (SACOL0793).
2. dUDP <=> dUTP. ATP + dUDP <=> ADP + dUTP (R02331, EC 2.7.4.6). Catalysed by nucleoside-diphosphate kinase: SACOL1509.
3. dUTP => dUMP. dUTP + H2O <=> dUMP + Diphosphate (R02100, EC 3.6.1.23). Catalysed by dUTP diphosphatase: dut (SACOL0357).
4. dUMP => dTMP. dUMP + 5,10-Methylenetetrahydrofolate <=> Dihydrofolate + dTMP (R02101, EC 2.1.1.45). Catalysed by thymidylate synthase: thyA (SACOL1462).
5. dTMP => dTDP. ATP + dTMP <=> ADP + dTDP (R02094, EC 2.7.4.9). Catalysed by dTMP kinase: tmk (SACOL0524).
6. dTDP <=> dTTP. ATP + dTDP <=> ADP + dTTP (R02093, EC 2.7.4.6). Catalysed by nucleoside-diphosphate kinase: SACOL1509.

[Pyrimidine ribonucleotide biosynthesis, UMP => UDP/UTP,CDP/CTP (module M00052, complete in this genome)]
1. UMP <=> UDP. ATP + UMP <=> ADP + UDP (R00158, EC 2.7.4.22). Catalysed by uridylate kinase: pyrH (SACOL1277).
2. UDP <=> UTP. ATP + UDP <=> ADP + UTP (R00156, EC 2.7.4.6). Catalysed by nucleoside-diphosphate kinase: SACOL1509.
3. UTP => CTP. ATP + UTP + Ammonia <=> ADP + Orthophosphate + CTP (R00571, EC 6.3.4.2). Catalysed by CTP synthase: pyrG (SACOL2119). Alternatively: ATP + UTP + L-Glutamine + H2O <=> ADP + Orthophosphate + CTP + L-Glutamate (R00573, EC 6.3.4.2). Catalysed by CTP synthase: pyrG.
4. CTP <=> CDP. ATP + CDP <=> ADP + CTP (R00570, EC 2.7.4.6). Catalysed by nucleoside-diphosphate kinase: SACOL1509.

[Deoxyribonucleotide biosynthesis, ADP/GDP/CDP/UDP => dATP/dGTP/dCTP/dUTP (module M00053, complete in this genome)]
1. ADP => dADP. dADP + Thioredoxin disulfide + H2O <=> Thioredoxin + ADP (R02017, EC 1.17.4.1). Catalysed by ribonucleoside-diphosphate reductase alpha chain: SACOL0792; ribonucleoside-diphosphate reductase beta chain: nrdF.
2. dADP => dATP. ATP + dADP <=> ADP + dATP (R01137, EC 2.7.4.6). Catalysed by nucleoside-diphosphate kinase: SACOL1509.
3. New starting compound: GDP => dGDP. dGDP + Thioredoxin disulfide + H2O <=> GDP + Thioredoxin (R02019, EC 1.17.4.1). Catalysed by ribonucleoside-diphosphate reductase alpha chain: SACOL0792; ribonucleoside-diphosphate reductase beta chain: nrdF.
4. dGDP => dGTP. ATP + dGDP <=> ADP + dGTP (R01857, EC 2.7.4.6). Catalysed by nucleoside-diphosphate kinase: SACOL1509.
5. New starting compound: CDP => dCDP. dCDP + Thioredoxin disulfide + H2O <=> Thioredoxin + CDP (R02024, EC 1.17.4.1). Catalysed by ribonucleoside-diphosphate reductase alpha chain: SACOL0792; ribonucleoside-diphosphate reductase beta chain: nrdF.
6. dCDP <=> dCTP. ATP + dCDP <=> ADP + dCTP (R02326, EC 2.7.4.6). Catalysed by nucleoside-diphosphate kinase: SACOL1509.
7. New starting compound: UDP => dUDP. Reaction R02018 (SACOL0792, nrdF), as in step 1 of module M00938.
8. dUDP <=> dUTP. Reaction R02331 (SACOL1509), as in step 2 of module M00938.

[De novo pyrimidine biosynthesis, glutamine (+ PRPP) => UMP (module M00051, partly present)]
1. L-Glutamine => Carbamoyl phosphate. 2 ATP + L-Glutamine + HCO3- + H2O <=> 2 ADP + Orthophosphate + L-Glutamate + Carbamoyl phosphate (R00575, EC 6.3.5.5). Catalysed by carbamoyl-phosphate synthase large subunit: carB (SACOL1215); carbamoyl-phosphate synthase small subunit: carA (SACOL1214).
2. Carbamoyl phosphate => N-Carbamoyl-L-aspartate. Carbamoyl phosphate + L-Aspartate <=> Orthophosphate + N-Carbamoyl-L-aspartate (R01397, EC 2.1.3.2). Catalysed by aspartate carbamoyltransferase catalytic subunit: pyrB (SACOL1212).
3. N-Carbamoyl-L-aspartate <=> (S)-Dihydroorotate. (S)-Dihydroorotate + H2O <=> N-Carbamoyl-L-aspartate (R01993, EC 3.5.2.3). Catalysed by dihydroorotase: pyrC (SACOL1213).
4. (S)-Dihydroorotate <=> Orotate. (S)-Dihydroorotate + Fumarate <=> Orotate + Succinate (R01867, EC 1.3.98.1). Catalysed by dihydroorotate dehydrogenase (fumarate): pyrD (SACOL2606).
5. Orotate + 5-Phospho-alpha-D-ribose 1-diphosphate <=> Orotidine 5'-phosphate. Orotidine 5'-phosphate + Diphosphate <=> Orotate + 5-Phospho-alpha-D-ribose 1-diphosphate (R01870, EC 2.4.2.10). Catalysed by orotate phosphoribosyltransferase: pyrE (SACOL1217).
6. Orotidine 5'-phosphate => UMP. Orotidine 5'-phosphate <=> UMP + CO2 (R00965, EC 4.1.1.23). Catalysed by orotidine-5'-phosphate decarboxylase: pyrF (SACOL1216).

[Further reactions]
- Uracil => UMP. UMP + Diphosphate <=> Uracil + 5-Phospho-alpha-D-ribose 1-diphosphate (R00966, EC 2.4.2.9). Catalysed by uracil phosphoribosyltransferase: upp (SACOL2104); pyrimidine operon attenuation protein / uracil phosphoribosyltransferase: pyrR (SACOL1210).
- Uridine => UMP. ATP + Uridine <=> ADP + UMP (R00964, EC 2.7.1.48). Catalysed by uridine kinase: udk (SACOL1666).
- Uracil <=> Pseudouridine 5'-phosphate. Uracil + D-Ribose 5-phosphate <=> Pseudouridine 5'-phosphate + H2O (R01055, EC 4.2.1.70). Catalysed by pseudouridylate synthase: SACOL0309.
- Uridine => UMP. UTP + Uridine <=> UDP + UMP (R00967). Catalysed by uridine kinase: udk.
- Uridine => UMP. GTP + Uridine <=> GDP + UMP (R00968, EC 2.7.1.48). Catalysed by uridine kinase: udk.
- Uridine => UMP. ITP + Uridine <=> IDP + UMP (R00970). Catalysed by uridine kinase: udk.
- Uridine <=> Uracil. Uridine + Orthophosphate <=> Uracil + alpha-D-Ribose 1-phosphate (R01876, EC 2.4.2.2). Catalysed by pyrimidine-nucleoside phosphorylase: pdp (SACOL2128).
- Uridine => UMP. dGTP + Uridine <=> dGDP + UMP (R01880). Catalysed by uridine kinase: udk.
- Uridine => UMP. dTTP + Uridine <=> dTDP + UMP (R02097). Catalysed by uridine kinase: udk.
- Uridine => UMP. dCTP + Uridine <=> dCDP + UMP (R02327). Catalysed by uridine kinase: udk.
- Uridine => UMP. dUTP + Uridine <=> dUDP + UMP (R02332). Catalysed by uridine kinase: udk.
- dUMP => dUDP. ATP + dUMP <=> ADP + dUDP (R02098, EC 2.7.4.9). Catalysed by dTMP kinase: tmk.
- Deoxyuridine => dUMP. ATP + Deoxyuridine <=> ADP + dUMP (R02099, EC 2.7.1.21). Catalysed by thymidine kinase: tdk (SACOL2111).
- Deoxyuridine <=> Uracil. Deoxyuridine + Orthophosphate <=> Uracil + 2-Deoxy-D-ribose 1-phosphate (R02484, EC 2.4.2.2). Catalysed by pyrimidine-nucleoside phosphorylase: pdp.
- Thymidine => dTMP. ATP + Thymidine <=> ADP + dTMP (R01567, EC 2.7.1.21). Catalysed by thymidine kinase: tdk.
- Thymidine <=> Thymine + 2-Deoxy-D-ribose 1-phosphate. Thymidine + Orthophosphate <=> Thymine + 2-Deoxy-D-ribose 1-phosphate (R01570, EC 2.4.2.2). Catalysed by pyrimidine-nucleoside phosphorylase: pdp.
- UTP => dUTP. UTP + Formate <=> dUTP + CO2 + H2O (R11635, EC 1.1.98.6). Catalysed by ribonucleoside-triphosphate reductase (formate): nrdD (SACOL2635).
- Cytosine <=> Cytidine. Cytidine + Orthophosphate <=> Cytosine + alpha-D-Ribose 1-phosphate (R02296, EC 2.4.2.2). Catalysed by pyrimidine-nucleoside phosphorylase: pdp.
- Cytidine => CMP. ATP + Cytidine <=> ADP + CMP (R00513, EC 2.7.1.48). Catalysed by uridine kinase: udk.
- Cytidine => CMP. UTP + Cytidine <=> UDP + CMP (R00516). Catalysed by uridine kinase: udk.
- CMP <=> CDP. ATP + CMP <=> ADP + CDP (R00512, EC 2.7.4.25). Catalysed by CMP/dCMP kinase: cmk (SACOL1518).
- dCMP => dUMP. dCMP + H2O <=> dUMP + Ammonia (R01663, EC 3.5.4.12). Catalysed by dCMP deaminase: SACOL1645.
- Deoxycytidine => dCMP. ATP + Deoxycytidine <=> ADP + dCMP (R01666, EC 2.7.1.74). Catalysed by deoxyadenosine/deoxycytidine kinase: SACOL0603.
- dCMP <=> dCDP. ATP + dCMP <=> ADP + dCDP (R01665, EC 2.7.4.25). Catalysed by CMP/dCMP kinase: cmk.
- 2'-Deoxy-5-hydroxymethylcytidine-5'-diphosphate => 2'-Deoxy-5-hydroxymethylcytidine-5'-triphosphate. 2'-Deoxy-5-hydroxymethylcytidine-5'-diphosphate + ATP <=> 2'-Deoxy-5-hydroxymethylcytidine-5'-triphosphate + ADP (R00139, EC 2.7.4.6). Catalysed by nucleoside-diphosphate kinase: SACOL1509.
- Deoxycytidine => Deoxyuridine. Deoxycytidine + H2O <=> Deoxyuridine + Ammonia (R02485, EC 3.5.4.5). Catalysed by cytidine deaminase: cdd (SACOL1625).
- Cytidine => CMP. GTP + Cytidine <=> GDP + CMP (R00517, EC 2.7.1.48). Catalysed by uridine kinase: udk.
- Cytidine => CMP. dATP + Cytidine <=> dADP + CMP (R01548). Catalysed by uridine kinase: udk.
- Cytidine => Uridine. Cytidine + H2O <=> Uridine + Ammonia (R01878, EC 3.5.4.5). Catalysed by cytidine deaminase: cdd.
- Cytidine => CMP. dGTP + Cytidine <=> dGDP + CMP (R02091). Catalysed by uridine kinase: udk.
- Cytidine => CMP. dCTP + Cytidine <=> dCDP + CMP (R02371). Catalysed by uridine kinase: udk.
- Cytidine => CMP. dUTP + Cytidine <=> dUDP + CMP (R02372). Catalysed by uridine kinase: udk.
- CTP => dCTP. CTP + Formate <=> dCTP + CO2 + H2O (R11636, EC 1.1.98.6). Catalysed by ribonucleoside-triphosphate reductase (formate): nrdD.
- 2',3'-Cyclic UMP => 3'-UMP. 2',3'-Cyclic UMP + H2O <=> 3'-UMP (R03538, EC 3.1.4.16). Catalysed by 2',3'-cyclic-nucleotide 2'-phosphodiesterase: SACOL1307.
- 2',3'-Cyclic CMP => 3'-CMP. 2',3'-Cyclic CMP + H2O <=> 3'-CMP (R03929, EC 3.1.4.16). Catalysed by 2',3'-cyclic-nucleotide 2'-phosphodiesterase: SACOL1307.

[Modules complete in this genome]
- Pyrimidine ribonucleotide biosynthesis, UMP => UDP/UTP,CDP/CTP (M00052)
- Deoxyribonucleotide biosynthesis, ADP/GDP/CDP/UDP => dATP/dGTP/dCTP/dUTP (M00053)
- Pyrimidine deoxyribonucleotide biosynthesis, UDP => dTTP (M00938)
